One subsystem of AGORA2 Agrobacterium tumefaciens str Cherry 2E 2 2, a genome-scale metabolic model of Agrobacterium tumefaciens str Cherry 2E 2 2, version 2.01: 6 reactions and 4 genes.

- Menaquinol 8 [cytosol] + 2 Nitric oxide [periplasm] <-> H2O [periplasm] + Menaquinone 8 [cytosol] + Nitrous oxide [periplasm]. Nitrous-oxide:(acceptor) oxidoreductase (NO-forming), periplasmatic, no gene assigned.
- Ferricytochrome c + H2O + Nitric oxide <-> Ferrocytochrome C + 2 H+ + Nitrite in the cytosol. Cytochrome cd1 nitrite reductase (EC:1.7.2.1), encoded by 1281779.3.4448_43.peg.
- H2O + Nitric oxide + Oxidized azurin <-> 2 H+ + Nitrite + Reduced azurin in the cytosol. Reduced azurin oxygen oxidoreductase, encoded by H009_RS21505.
- H+ + NADH + Nitrate -> H2O + NAD+ + Nitrite in the cytosol. nitrate reductase NADH (EC 1.7.1.1), encoded by 1281779.3.368_34.peg.
- H+ + NADPH + Nitrate -> H2O + NADP+ + Nitrite in the cytosol. nitrate reductase NADPH (EC 1.7.1.3), encoded by 1281779.3.368_34.peg.
- H2O + 2 H+ + (-)-Ureidoglycolate -> CO2 + glyoxylate + 2 Ammonium in the cytosol. Ureidoglycolate hydrolase (EC 3.5.3.19), encoded by H009_RS22295.

Subsystem: Nitrogen metabolism